Integrated stress response (ISR) signaling pathway - Salinarchaeum sp. IM2453
KEGG pathway saim04156
Organism: Salinarchaeum sp. IM2453 (Prokaryotes > Archaea > Methanobacteriota > Salinarchaeum)
Genes are placed on KEGG's reference pathway by orthology. The organism may not use every step.
Class: Cellular Processes > Cell growth and death

[Genes]
  K0C01_02000: translation initiation factor IF-2 subunit alpha [K03237]
  K0C01_01305: translation initiation factor IF-2 subunit beta [K03238]
  K0C01_04545: translation initiation factor IF-2 subunit gamma [K03242]
  K0C01_07675: translation initiation factor eIF-2B [K03680]
  K0C01_02020: tRNA-Met [K14230]
  K0C01_05395: tRNA-Met [K14230]
  K0C01_10225: tRNA-Ile [K14230]
  dnaK (K0C01_02195): molecular chaperone DnaK [K04043]
  K0C01_08970: Hsp70 family protein [K04043]
  grpE (K0C01_08975): nucleotide exchange factor GrpE [K04043]
  K0C01_00850: thermosome subunit [K04077; EC 5.6.1.7]
  K0C01_04300: TCP-1/cpn60 chaperonin family protein [K04077; EC 5.6.1.7]
  K0C01_06155: TCP-1/cpn60 chaperonin family protein [K04077; EC 5.6.1.7]
